Drug metabolism in Salmonella enterica subsp enterica serovar Javiana str GA MM04042433
Subsystem of AGORA2 Salmonella enterica subsp enterica serovar Javiana str GA MM04042433, a genome-scale metabolic model of Salmonella enterica subsp enterica serovar Javiana str GA MM04042433, version 2.01. It holds 180 reactions and 4 genes.

1. 1-hydroxy S-ibuprofen beta-glucuronidase
   1-hydroxy S-ibuprofen-glucuronide + H2O -> 1-hydroxy S-ibuprofen + D-glucuronate + H+  (cytosol)
   Genes: 454167.5.1714_56.peg

2. 1-OH-midazolam-glucuronide beta-glucuronidase
   1-OH-midazolam-glucuronide + H2O -> 1-OH-midazolam + D-glucuronate  (cytosol)
   Genes: 454167.5.1714_56.peg

3. 2-hydroxy-atorvastatin-acyl-glucuronide beta-glucuronidase
   2-hydroxy-atorvastatin-acyl-glucuronide + H2O -> 2-hydroxy-atorvastatin-acid / ortho-hydroxy-atorvastatin acid + D-glucuronate + H+  (cytosol)
   Genes: 454167.5.1714_56.peg

4. 2-hydroxy-atorvastatin-lactone-glucuronide beta-glucuronidase
   2-hydroxy-atorvastatin-lactone-glucuronide + H2O -> 2-hydroxy-atorvastatin-lactone / ortho-hydroxy-atorvastatin lactone + D-glucuronate  (cytosol)
   Genes: 454167.5.1714_56.peg

5. 2-hydroxy-S-ibuprofen beta-glucuronidase
   2-hydroxy S-ibuprofen-glucuronide + H2O -> 2-hydroxy-S-ibuprofen + D-glucuronate + H+  (cytosol)
   Genes: 454167.5.1714_56.peg

6. 2-Hydroxy Carbamazepine Glucuronide beta-glucuronidase
   2-Hydroxy Carbamazepine Glucuronide + H2O -> 2-Hydroxycarbamazepine + D-glucuronate  (cytosol)
   Genes: 454167.5.1714_56.peg

7. 2-Hydroxymetronidazole Glucuronide beta-glucuronidase
   2-Hydroxymetronidazole Glucuronide + H2O -> 2-Hydroxymetronidazole + D-glucuronate  (cytosol)
   Genes: 454167.5.1714_56.peg

8. 3-hydroxy S-ibuprofen beta-glucuronidase
   3-hydroxy S-ibuprofen-glucuronide + H2O -> 3-hydroxy S-ibuprofen + D-glucuronate + H+  (cytosol)
   Genes: 454167.5.1714_56.peg

9. 3-Hydroxy Carbamazepine Glucuronide beta-glucuronidase
   3-Hydroxy Carbamazepine Glucuronide + H2O -> 3-Hydroxycarbamazepine + D-glucuronate  (cytosol)
   Genes: 454167.5.1714_56.peg

10. 3-Hydroxydesloratadine Glucuronide beta-glucuronidase
   3-Hydroxydesloratadine Glucuronide + H2O -> 3-Hydroxydesloratadine + D-glucuronate  (cytosol)
   Genes: 454167.5.1714_56.peg

11. 3-Hydroxy N-Desethylamiodarone Glucuronide (3-Hydroxy_MDEA_Glc) (M15) beta-glucuronidase
   3-Hydroxy N-Desethylamiodarone Glucuronide (3-Hydroxy_MDEA_Glc) (M15) + H2O -> 3-Hydroxy N-Desethylamiodarone (3-Hydroxy_MDEA) (M8) + D-glucuronate  (cytosol)
   Genes: 454167.5.1714_56.peg

12. 3-Hydroxymorphinan O-Glucuronide beta-glucuronidase
   3-Hydroxymorphinan O-Glucuronide + H2O -> 3-Hydroxymorphinan + D-glucuronate  (cytosol)
   Genes: 454167.5.1714_56.peg

13. 4-Dehydroxytempol 1-O-Glucuronide beta-glucuronidase
   4-Dehydroxytempol 1-O-Glucuronide + H2O -> 4-Dehydroxytempol + D-glucuronate + H+  (cytosol)
   Genes: 454167.5.1714_56.peg

14. 4-OH-midazolam-glucuronide beta-glucuronidase
   4-OH-midazolam-glucuronide + H2O -> 4-OH-midazolam + D-glucuronate  (cytosol)
   Genes: 454167.5.1714_56.peg

15. 4-Hydroxydiclofenac Glucuronide beta-glucuronidase
   4-Hydroxydiclofenac Glucuronide + H2O -> 4-Hydroxydiclofenac + D-glucuronate + H+  (cytosol)
   Genes: 454167.5.1714_56.peg

16. 4-Hydroxybenzyl Ketoprofen Glucuronide beta-glucuronidase
   4-Hydroxybenzyl Ketoprofen Glucuronide + H2O -> 4-Hydroxybenzyl Ketoprofen + D-glucuronate + H+  (cytosol)
   Genes: 454167.5.1714_56.peg

17. 4-Hydroxy Levamisole Glucuronide beta-glucuronidase
   4-Hydroxy Levamisole Glucuronide + H2O -> 4-Hydroxy Levamisole (M1) + D-glucuronate  (cytosol)
   Genes: 454167.5.1714_56.peg

18. 4-Hydroxymethamphetamine Glucuronide beta-glucuronidase
   4-Hydroxymethamphetamine Glucuronide + H2O -> 4-Hydroxymethamphetamine + D-glucuronate + H+  (cytosol)
   Genes: 454167.5.1714_56.peg

19. 4-Hydroxypropranolol Glucuronide beta-glucuronidase
   4-Hydroxypropranolol Glucuronide + H2O -> 4-Hydroxypropanolol + D-glucuronate  (cytosol)
   Genes: 454167.5.1714_56.peg

20. 4-Hydroxy Triazolam Glucuronide beta-glucuronidase
   4-Hydroxy Triazolam Glucuronide + H2O -> 4-Hydroxytriazolam + D-glucuronate  (cytosol)
   Genes: 454167.5.1714_56.peg

21. 4-Hydroxyvoriconazole Glucuronide beta-glucuronidase
   4-Hydroxyvoriconazole Glucuronide + H2O -> 4-Hydroxyvoriconazole + D-glucuronate + H+  (cytosol)
   Genes: 454167.5.1714_56.peg

22. Dihydrouracil Dehydrogenase (NADP) (5,6-dihydro-fluorouracil)
   5,6-Dihydro-5-fluorouracil + NADP+ <-> 5-Fluorouracil + H+ + NADPH  (cytosol)
   Genes: 454167.5.2534_36.peg

23. 5-hydroxy-fluvastatin-glucuronide beta-glucuronidase
   5-hydroxy-fluvastatin-glucuronide + H2O -> 5-hydroxy-fluvastatin + D-glucuronate  (cytosol)
   Genes: 454167.5.1714_56.peg

24. 5-Hydroxy-Sulfapyridine-O-Glucuronide beta-glucuronidase
   5-Hydroxy-Sulfapyridine-O-Glucuronide + H2O -> 5-Hydroxy-Sulfapyridine + D-glucuronate + H+  (cytosol)
   Genes: 454167.5.1714_56.peg

25. 6-beta-OH-gliclazide-glucuronide beta-glucuronidase
   6-beta-OH-gliclazide-glucuronide + H2O -> 6-beta-OH-gliclazide + D-glucuronate  (cytosol)
   Genes: 454167.5.1714_56.peg

26. 6-hydroxy-fluvastatin-glucuronide beta-glucuronidase
   6-hydroxy-fluvastatin-glucuronide + H2O -> 6-hydroxy-fluvastatin + D-glucuronate  (cytosol)
   Genes: 454167.5.1714_56.peg

27. 7-beta-OH-gliclazide beta-glucuronidase
   7-beta-OH-gliclazide-glucuronide + H2O -> 7-beta-OH-gliclazide + D-glucuronate  (cytosol)
   Genes: 454167.5.1714_56.peg

28. 7-hydroxy-Efavirenz Glucuronide beta-glucuronidase
   7-hydroxy-Efavirenz Glucuronide + H2O -> 7-hydroxy-Efavirenz + D-glucuronate + H+  (cytosol)
   Genes: 454167.5.1714_56.peg

29. 8 14-Dihydroxyefavirenz Glucuronide beta-glucuronidase
   8,14-Dihydroxyefavirenz Glucuronide + H2O -> 8,14-Dihydroxyefavirenz + D-glucuronate + H+  (cytosol)
   Genes: 454167.5.1714_56.peg

30. 8-hydroxy-Efavirenz Glucuronide beta-glucuronidase
   8-hydroxy-Efavirenz Glucuronide + H2O -> 8-hydroxy-Efavirenz + D-glucuronate + H+  (cytosol)
   Genes: 454167.5.1714_56.peg

31. 5-aminosalicylic acid acetylation
   5-Aminosalicylic Acid (Mesalamine) + Acetyl-CoA -> N-Acetyl-5-Aminosalicylic Acid + CoA  (cytosol)
   Genes: 454167.5.1148_48.peg

32. Acetaminophen glucuronide beta-glucuronidase
   Acetaminophen glucuronide + H2O -> acetaminophen/ paracetamol + D-glucuronate  (cytosol)
   Genes: 454167.5.1714_56.peg

33. Acetaminophen Glucuronide beta-glucuronidase
   Acetaminophen Glucuronide + H2O -> acetaminophen/ paracetamol + D-glucuronate  (cytosol)
   Genes: 454167.5.1714_56.peg

34. Acetyl 4-Aminobenzoylglycine Glucuronide beta-glucuronidase
   Acetyl 4-Aminobenzoylglycine Glucuronide + H2O -> Acetyl 4-Aminobenzoylglycine + D-glucuronate  (cytosol)
   Genes: 454167.5.1714_56.peg

35. 4-Hydroxyalprazolam Glucuronide beta-glucuronidase
   4-Hydroxyalprazolam Glucuronide + H2O -> 4-Hydroxyalprazolam + D-glucuronate  (cytosol)
   Genes: 454167.5.1714_56.peg

36. Alpha-Hydroxyalprazolam Glucuronide beta-glucuronidase
   Alpha-Hydroxyalprazolam Glucuronide + H2O -> Alpha-Hydroxyalprazolam + D-glucuronate  (cytosol)
   Genes: 454167.5.1714_56.peg

37. Desmethylalfentanil Glucuronide (AM14 Glucuronide) beta-glucuronidase
   Desmethylalfentanil Glucuronide (AM14 Glucuronide) + H2O -> Desmethylalfentanil (AM14) + D-glucuronate + H+  (cytosol)
   Genes: 454167.5.1714_56.peg

38. AM1c-glucuronide (cyclosporine) beta-glucuronidase
   AM1c-glucuronide (cyclosporine) + H2O -> AM1c (cyclosporine) + D-glucuronate  (cytosol)
   Genes: 454167.5.1714_56.peg

39. N-(4-Hydroxyphenyl)Propanamide Glucuronide (AM5 Glucuronide) beta-glucuronidase
   N-(4-Hydroxyphenyl)Propanamide Glucuronide (AM5 Glucuronide) + H2O -> N-(4-Hydroxyphenyl)Propanamide (AM5) + D-glucuronate + H+  (cytosol)
   Genes: 454167.5.1714_56.peg

40. Desmethylnoralfentanil Glucuronide (AM6 Glucuronide) beta-glucuronidase
   Desmethylnoralfentanil Glucuronide (AM6 Glucuronide) + H2O -> Desmethylnoralfentanil (AM6) + D-glucuronate + H+  (cytosol)
   Genes: 454167.5.1714_56.peg

41. Carboxylamiodarone Glucuronide (M19) beta-glucuronidase
   Carboxylamiodarone Glucuronide (M19) + H2O -> Carboxylamiodarone (M12) + D-glucuronate + H+  (cytosol)
   Genes: 454167.5.1714_56.peg

42. Amiodarone Glucuronide (M16) beta-glucuronidase
   Amiodarone Glucuronide (M16) + H2O -> Amiodarone + D-glucuronate + H+  (cytosol)
   Genes: 454167.5.1714_56.peg

43. Amantadine M6 Glucuronide beta-glucuronidase
   Amantadine M6 Glucuronide + H2O -> Oxidation Product Of M3 M6 + D-glucuronate  (cytosol)
   Genes: 454167.5.1714_56.peg

44. 4-Aminobenzoylglycine Glucuronide beta-glucuronidase
   4-Aminobenzoylglycine Glucuronide + H2O -> 4-Aminobenzoylglycine + D-glucuronate  (cytosol)
   Genes: 454167.5.1714_56.peg

45. atorvastatin-acyl-glucuronide / G2 beta-glucuronidase
   atorvastatin-acyl-glucuronide / G2 -> atorvastatin-lactone + D-glucuronate  (cytosol)
   Genes: 454167.5.1714_56.peg

46. atorvastatin-ether-glucuronide -G1 beta-glucuronidase
   atorvastatin-ether-glucuronide -G1 + 2 H2O -> atorvastatin-acid + 2 D-glucuronate  (cytosol)
   Genes: 454167.5.1714_56.peg

47. atorvastatin-lactone-ether-glucuronide / G3 beta-glucuronidase
   atorvastatin-lactone-ether-glucuronide / G3 + H2O -> atorvastatin-lactone + D-glucuronate  (cytosol)
   Genes: 454167.5.1714_56.peg

48. Bis-(P-Hydroxy-Phenyl)-Pyridyl-2-Methane Glucuronide beta-glucuronidase
   Bis-(P-Hydroxy-Phenyl)-Pyridyl-2-Methane Glucuronide + H2O -> (Bis-(P-Hydroxyphenyl)-Pyridyl-2-Methane + D-glucuronate + H+  (cytosol)
   Genes: 454167.5.1714_56.peg

49. BILR M10 beta-glucuronidase
   BILR M10 + H2O -> BILR 355 + D-glucuronate + H+  (cytosol)
   Genes: 454167.5.1714_56.peg

50. BILR M12 beta-glucuronidase
   BILR M12 + H2O -> BILR M7 + D-glucuronate + H+  (cytosol)
   Genes: 454167.5.1714_56.peg

51. BILR M15 beta-glucuronidase
   BILR M15 + H2O -> BILR M14 + D-glucuronate + H+  (cytosol)
   Genes: 454167.5.1714_56.peg

52. BILR M16 beta-glucuronidase
   BILR M16 + H2O -> BILR 355 + D-glucuronate + H+  (cytosol)
   Genes: 454167.5.1714_56.peg

53. Bosentan Glucuronide beta-glucuronidase
   Bosentan Glucuronide + H2O -> Bosentan + D-glucuronate + H+  (cytosol)
   Genes: 454167.5.1714_56.peg

54. Benzoic Acid Glucuronide beta-glucuronidase
   Benzoic Acid Glucuronide + H2O -> benzoate + D-glucuronate + H+  (cytosol)
   Genes: 454167.5.1714_56.peg

55. Chloramphenicol Microbiota nitroreduction, periplasmatic
   Chloramphenicol [periplasm] + H+ [cytosol] + NADPH [cytosol] <-> H2O [cytosol] + NADP+ [cytosol] + Nitrosochloramphenicol [periplasm]

56. S-carboxy ibuprofen beta-glucuronidase
   S-carboxy ibuprofen glucuronide + H2O -> S-carboxy ibuprofen + D-glucuronate + H+  (cytosol)
   Genes: 454167.5.1714_56.peg

57. Carbamazepine Glucuronide beta-glucuronidase
   Carbamazepine Glucuronide + H2O -> Carbamazepine + D-glucuronate  (cytosol)
   Genes: 454167.5.1714_56.peg

58. CD6168 Glucuronide beta-glucuronidase
   CD6168 Glucuronide + H2O -> CD6168 + D-glucuronate + 2 H+  (cytosol)
   Genes: 454167.5.1714_56.peg

59. Chloramphenicol 3-Glucuronide beta-glucuronidase
   Chloramphenicol 3-Glucuronide + H2O -> Chloramphenicol + D-glucuronate  (cytosol)
   Genes: 454167.5.1714_56.peg

60. Carboxycelecoxib Glucuronide beta-glucuronidase
   Carboxycelecoxib Glucuronide + H2O -> Carboxycelecoxib + D-glucuronate + H+  (cytosol)
   Genes: 454167.5.1714_56.peg

61. Celecoxib Glucuronide beta-glucuronidase
   Celecoxib Glucuronide + H2O -> Celecoxib + D-glucuronate  (cytosol)
   Genes: 454167.5.1714_56.peg

62. Clopidogrel Acyl-Beta-D-Glucuronide beta-glucuronidase
   Clopidogrel Acyl-Beta-D-Glucuronide + H2O -> Clopidogrel Carboxylic Acid + D-glucuronate  (cytosol)
   Genes: 454167.5.1714_56.peg

63. cerivastatin-M1-glucuronide beta-glucuronidase
   cerivastatin-M1-glucuronide + H2O -> cerivastatin-M1 + D-glucuronate  (cytosol)
   Genes: 454167.5.1714_56.peg

64. cerivastatin-M23-glucuronide beta-glucuronidase
   cerivastatin-M23-glucuronide + H2O -> cerivastatin-M23 + D-glucuronate  (cytosol)
   Genes: 454167.5.1714_56.peg

65. Clonazepam Microbiota nitroreduction, periplasmatic
   Clonazepam [periplasm] + 3 H+ [cytosol] + 3 NADPH [cytosol] <-> 7-Aminoclonazepam [periplasm] + 2 H2O [cytosol] + 3 NADP+ [cytosol]

66. Deaminated Amiodarone Glucuronide (M14) beta-glucuronidase
   Deaminated Amiodarone Glucuronide (M14) + H2O -> Deaminated Amiodarone (M5) + D-glucuronate  (cytosol)
   Genes: 454167.5.1714_56.peg

67. Diclofenac Acyl Glucuronide beta-glucuronidase
   Diclofenac Acyl Glucuronide + H2O -> Diclofenac + D-glucuronate + H+  (cytosol)
   Genes: 454167.5.1714_56.peg

68. Di-N-Desethylamiodarone Glucuronide Conjugate (DDEA_Glc) beta-glucuronidase
   Di-N-Desethylamiodarone Glucuronide Conjugate (DDEA_Glc) + H2O -> Di-N-Desethylamiodarone (DDEA) + D-glucuronate  (cytosol)
   Genes: 454167.5.1714_56.peg

69. Desmethylastemozole Glucuronide beta-glucuronidase
   Desmethylastemozole Glucuronide + H2O -> Desmethylastemizole + D-glucuronate  (cytosol)
   Genes: 454167.5.1714_56.peg

70. Digoxin 16-Glucuronide beta-glucuronidase
   Digoxin 16-Glucuronide + H2O -> Digoxin + D-glucuronate + H+  (cytosol)
   Genes: 454167.5.1714_56.peg

71. Deleobuvir Glucuronide beta-glucuronidase
   Deleobuvir Glucuronide + H2O -> Deleobuvir + D-glucuronate + 2 H+  (cytosol)
   Genes: 454167.5.1714_56.peg

72. Donepezil Metabolite M11 beta-glucuronidase
   Donepezil Metabolite M11 + H2O -> 6-O-Desmethyldonepezil + D-glucuronate  (cytosol)
   Genes: 454167.5.1714_56.peg

73. Donepezil Metabolite M12 beta-glucuronidase
   Donepezil Metabolite M12 + H2O -> 5-O-Desmethyl Donepezil + D-glucuronate  (cytosol)
   Genes: 454167.5.1714_56.peg

74. Donepezil Metabolite M13 beta-glucuronidase
   Donepezil Metabolite M13 + H2O -> Donepezil Metabolite M9 + D-glucuronate  (cytosol)
   Genes: 454167.5.1714_56.peg

75. Donepezil Metabolite M14 beta-glucuronidase
   Donepezil Metabolite M14 + H2O -> Donepezil Metabolite M9 + D-glucuronate  (cytosol)
   Genes: 454167.5.1714_56.peg

76. Etravarine Dihydroxylated Glucuronide beta-glucuronidase
   Etravarine Dihydroxylated Glucuronide + H2O -> Etravarine Dihydroxylated (M4, M5, M6) + D-glucuronate + H+  (cytosol)
   Genes: 454167.5.1714_56.peg

77. Dihydroxyvoriconazole Glucuronide beta-glucuronidase
   Dihydroxyvoriconazole Glucuronide + H2O -> Dihydroxyvoriconazole + D-glucuronate + H+  (cytosol)
   Genes: 454167.5.1714_56.peg

78. Dextrorphan O-Glucuronide beta-glucuronidase
   Dextrorphan O-Glucuronide + H2O -> Dextrorphan + D-glucuronate + H+  (cytosol)
   Genes: 454167.5.1714_56.peg

79. Efavirenz Glucuronide beta-glucuronidase
   Efavirenz Glucuronide + H2O -> Efavirenz + D-glucuronate + H+  (cytosol)
   Genes: 454167.5.1714_56.peg

80. Eltrombopag Glucuronide (M2) beta-glucuronidase
   Eltrombopag Glucuronide (M2) + H2O -> Eltrombopag + D-glucuronate + H+  (cytosol)
   Genes: 454167.5.1714_56.peg

81. Eltrombopag M4 (Glucuronide Conjugate) beta-glucuronidase
   Eltrombopag M4 (Glucuronide Conjugate) + H2O -> D-glucuronate + H+ + Sb_Y (Intermediate Of M4)  (cytosol)
   Genes: 454167.5.1714_56.peg

82. Estradiol-17-glucuronide beta-glucuronidase
   17beta-estradiol 3-glucosiduronic acid + H2O -> Estradiol c + D-glucuronate + H+  (cytosol)
   Genes: 454167.5.1714_56.peg

83. Estriol-16-glucuronide beta-glucuronidase
   16-Glucuronide-estriol + H2O -> Estriol c + D-glucuronate + H+  (cytosol)
   Genes: 454167.5.1714_56.peg

84. Estrone-3-glucuronide beta-glucuronidase
   estrone 3-glucosiduronic acid + H2O -> Estrone cytosol + D-glucuronate + H+  (cytosol)
   Genes: 454167.5.1714_56.peg

85. Ezetimibe Glucuronide beta-glucuronidase
   Ezetimibe Glucuronide + H2O -> Ezetimibe + D-glucuronate  (cytosol)
   Genes: 454167.5.1714_56.peg

86. Cytosine Deaminase (5-Fluorocytosine)
   5-Fluorocytosine + H2O + H+ -> 5-Fluorouracil + Ammonium  (cytosol)
   Genes: 454167.5.4368.peg

87. fluvstatin-glucuronide beta-glucuronidase
   fluvstatin-glucuronide + H2O -> fluvastatin + D-glucuronate  (cytosol)
   Genes: 454167.5.1714_56.peg

88. des-isopropyl-dihydro-fluvastatin-tetranor-glucuronide beta-glucuronidase
   des-isopropyl-dihydro-fluvastatin-tetranor-glucuronide + H2O -> des-isopropyl-dihydro-fluvastatin-tetranor + D-glucuronate  (cytosol)
   Genes: 454167.5.1714_56.peg

89. Galantamine Glucuronide beta-glucuronidase
   Galantamine Glucuronide + H2O -> D-glucuronate + Galantamine  (cytosol)
   Genes: 454167.5.1714_56.peg

90. Gemfibrozil 1-O-Beta-Glucuronide beta-glucuronidase
   Gemfibrozil 1-O-Beta-Glucuronide + H2O -> D-glucuronate + Gemfibrozil + H+  (cytosol)
   Genes: 454167.5.1714_56.peg

91. M3 Glucuronide beta-glucuronidase
   M3 Glucuronide + H2O -> D-glucuronate + Gemfibrozil M3 (Benzoic Acid Metabolite) + H+  (cytosol)
   Genes: 454167.5.1714_56.peg

92. M2 Glucuronide beta-glucuronidase
   M2 Glucuronide + H2O -> D-glucuronate + Gemfibrozil M2 (Benzyl Alcohol Metabolite) + H+  (cytosol)
   Genes: 454167.5.1714_56.peg

93. M1 Glucuronide beta-glucuronidase
   M1 Glucuronide + H2O -> D-glucuronate + Gemfibrozil M1 (4-Ring Hydroxylated Metabolite) + H+  (cytosol)
   Genes: 454167.5.1714_56.peg

94. glucuronide-thiomethyl-acetaminophen conjugate beta-glucuronidase
   glucuronide-thiomethyl-acetaminophen conjugate + H2O -> D-glucuronate + thiomethyl-conjugate-acetaminophen  (cytosol)
   Genes: 454167.5.1714_56.peg

95. H+/K+ Gastric/Non-Gastric P-ATPase And ABC ATPase, periplasmatic, EC 3.6.3.10, 3.6.3.12
   ATP [cytosol] + H2O [cytosol] + potassium [periplasm] -> ADP [cytosol] + H+ [periplasm] + potassium [cytosol] + phosphate [cytosol]

96. Hesperetin 3 7-Diglucuronide beta-glucuronidase
   H2O + Hesperetin 3,7-Diglucuronide -> D-glucuronate + Hesperetin 7-O-Glucuronide (Aglycone Of Hesperidin)  (cytosol)
   Genes: 454167.5.1714_56.peg

97. Hesperetin 7-O-Glucuronide (Aglycone Of Hesperidin) beta-glucuronidase
   H2O + Hesperetin 7-O-Glucuronide (Aglycone Of Hesperidin) -> D-glucuronate + Hesperetin  (cytosol)
   Genes: 454167.5.1714_56.peg

98. Hesperetin 3 7-Diglucuronide beta-glucuronidase
   H2O + Hesperetin 3,7-Diglucuronide -> D-glucuronate + Hesperetin 3-O-Glucuronide (Aglycone Of Hesperidin)  (cytosol)
   Genes: 454167.5.1714_56.peg

99. Hesperetin 3-O-Glucuronide (Aglycone Of Hesperidin) beta-glucuronidase
   H2O + Hesperetin 3-O-Glucuronide (Aglycone Of Hesperidin) -> D-glucuronate + Hesperetin  (cytosol)
   Genes: 454167.5.1714_56.peg

100. Hesperetin 3-O-Glucuronide 7-Sulfate beta-glucuronidase
   H2O + Hesperetin 3-O-Glucuronide 7-Sulfate -> D-glucuronate + H+ + Hesperetin 7-O-Sulfate  (cytosol)
   Genes: 454167.5.1714_56.peg

101. Hesperetin 7-O-Glucuronide 3-Sulfate beta-glucuronidase
   H2O + Hesperetin 7-O-Glucuronide 3-Sulfate -> D-glucuronate + H+ + Hesperetin 3-O-Sulfate  (cytosol)
   Genes: 454167.5.1714_56.peg

102. ibuprofen acyl glucuronide beta-glucuronidase
   H2O + ibuprofen acyl glucuronide -> D-glucuronate + H+ + ibuprofen-S  (cytosol)
   Genes: 454167.5.1714_56.peg

103. Indomethacin Glucuronide beta-glucuronidase
   H2O + Indomethacin Glucuronide -> D-glucuronate + H+ + Indomethacin  (cytosol)
   Genes: 454167.5.1714_56.peg

104. Indanyl Glucuronide M1 beta-glucuronidase
   H2O + Indanyl Glucuronide M1 -> D-glucuronate + H+ + Indinavir  (cytosol)
   Genes: 454167.5.1714_56.peg

105. 5-aminosalicylic acid acetylation
   Acetyl-CoA + Isoniazid <-> N-Acetylisoniazid + CoA  (cytosol)
   Genes: 454167.5.1148_48.peg

106. Isosorbide 5-Mononitrate 2-Beta-D-Glucuronide beta-glucuronidase
   H2O + Isosorbide 5-Mononitrate 2-Beta-D-Glucuronide -> D-glucuronate + Isosorbide 5-Mononitrate  (cytosol)
   Genes: 454167.5.1714_56.peg

107. Ketoprofen Glucuronide beta-glucuronidase
   H2O + Ketoprofen Glucuronide -> D-glucuronate + H+ + Ketoprofen (2-(3-Benzoylphenyl)Propionic Acid)  (cytosol)
   Genes: 454167.5.1714_56.peg

108. Losartan-N1-glucuronide beta-glucuronidase
   H2O + Losartan-N1-glucuronide -> D-glucuronate + H+ + Losartan  (cytosol)
   Genes: 454167.5.1714_56.peg

109. Losartan-M4 (glucuronide derivative) beta-glucuronidase
   H2O + Losartan-M4 (glucuronide derivative) -> D-glucuronate + H+ + Losartan-E3174/ losartan-M6  (cytosol)
   Genes: 454167.5.1714_56.peg

110. Losartan-N2-glucuronide / Losartan-M7 beta-glucuronidase
   H2O + Losartan-N2-glucuronide / Losartan-M7 -> D-glucuronate + H+ + Losartan  (cytosol)
   Genes: 454167.5.1714_56.peg

111. Midazolam-glucuronide beta-glucuronidase
   H2O + Midazolam-Glucuronide -> D-glucuronate + H+ + Midazolam  (cytosol)
   Genes: 454167.5.1714_56.peg

112. Midazolam Glucuronide beta-glucuronidase
   H2O + Midazolam Glucuronide -> D-glucuronate + Midazolam  (cytosol)
   Genes: 454167.5.1714_56.peg

113. Misonidazole Glucuronide beta-glucuronidase
   H2O + Misonidazole Glucuronide -> D-glucuronate + Misonidazole  (cytosol)
   Genes: 454167.5.1714_56.peg

114. Morphine 3-Glucuronide beta-glucuronidase
   H2O + Morphine 3-Glucuronide -> D-glucuronate + H+ + Morphine  (cytosol)
   Genes: 454167.5.1714_56.peg

115. Morphine 6-Glucuronide beta-glucuronidase
   H2O + Morphine 6-Glucuronide -> D-glucuronate + H+ + Morphine  (cytosol)
   Genes: 454167.5.1714_56.peg

116. Metronidazole Beta-D-Glucuronide beta-glucuronidase
   H2O + Metronidazole Beta-D-Glucuronide -> D-glucuronate + Metronidazole  (cytosol)
   Genes: 454167.5.1714_56.peg

117. Nisoldipine (M5) Glucuronide beta-glucuronidase
   H2O + Nisoldipine (M5) Glucuronide -> D-glucuronate + H+ + Nisoldipine (M5)  (cytosol)
   Genes: 454167.5.1714_56.peg

118. Norverapamil Glucuronide beta-glucuronidase
   H2O + H+ + Norverapamil Glucuronide -> D-glucuronate + Norverapamil  (cytosol)
   Genes: 454167.5.1714_56.peg

119. beta-glucuronidase reaction product export Norverapamil, periplasmatic
   Norverapamil [cytosol] -> Norverapamil [periplasm]

120. Nitrazepam Microbiota nitroreduction, periplasmatic
   3 H+ [periplasm] + 3 NADPH [cytosol] + Nitrazepam, Benzalin, Neozepam [periplasm] <-> 7-Amino Nitrozepam [periplasm] + 2 H2O [periplasm] + 3 NADP+ [cytosol]

121. N-Hydroxylated Phenacetin Glucuronide beta-glucuronidase
   N-Hydroxylated Phenacetin Glucuronide + H2O -> N-Hydroxylated Phenacetin + D-glucuronate  (cytosol)
   Genes: 454167.5.1714_56.peg

122. O-Desmethylepigalantamine Glucuronide beta-glucuronidase
   H2O + O-Desmethylepigalantamine Glucuronide -> D-glucuronate + O-Desmethylepigalantamine  (cytosol)
   Genes: 454167.5.1714_56.peg

123. O-Desmethylgalantamine Glucuronide beta-glucuronidase
   H2O + O-Desmethylgalantamine Glucuronide -> D-glucuronate + O-Desmethylgalantamine  (cytosol)
   Genes: 454167.5.1714_56.peg

124. Etravarine Monohydroxylated Glucuronide (M7) beta-glucuronidase
   H2O + Etravarine Monohydroxylated Glucuronide (M7) -> D-glucuronate + H+ + Etravarine Monohydroxylated (M1, M2, M3)  (cytosol)
   Genes: 454167.5.1714_56.peg

125. Phenobarbital O-Glucuronide beta-glucuronidase
   H2O + Phenobarbital O-Glucuronide -> D-glucuronate + P-Hydroxyphenobarbital  (cytosol)
   Genes: 454167.5.1714_56.peg

126. 3-(3-Hydroxyphenyl)Propionate Glucuronide beta-glucuronidase
   H2O + 3-(3-Hydroxyphenyl)Propionate Glucuronide -> D-glucuronate + p-hydroxyphenylpropionic acid  (cytosol)
   Genes: 454167.5.1714_56.peg

127. Phenacetin Glucuronide beta-glucuronidase
   H2O + Phenacetin Glucuronide -> N-Hydroxylated Phenacetin + D-glucuronate  (cytosol)
   Genes: 454167.5.1714_56.peg

128. Probenecid Acyl Beta-D-Glucuronide beta-glucuronidase
   H2O + Probenecid Acyl Beta-D-Glucuronide -> D-glucuronate + H+ + Probenecid  (cytosol)
   Genes: 454167.5.1714_56.peg

129. Prontosil Glucuronide beta-glucuronidase
   H2O + Prontosil Glucuronide -> D-glucuronate + Prontosil  (cytosol)
   Genes: 454167.5.1714_56.peg

130. Propranolol Glucuronide beta-glucuronidase
   H2O + Propranolol Glucuronide -> D-glucuronate + Propranolol  (cytosol)
   Genes: 454167.5.1714_56.peg

131. Paroxetine Mii Glucuronide beta-glucuronidase
   H2O + Paroxetine Mii Glucuronide -> D-glucuronate + H+ + Paroxetine Mii  (cytosol)
   Genes: 454167.5.1714_56.peg

132. Paroxetine Mi Glucuronide beta-glucuronidase
   H2O + Paroxetine Mi Glucuronide -> D-glucuronate + H+ + Paroxetine Mi  (cytosol)
   Genes: 454167.5.1714_56.peg

133. pitavastatin-glucuronide beta-glucuronidase
   2 H2O + pitavastatin-glucuronide -> 2 D-glucuronate + 2 H+ + pitavastatin  (cytosol)
   Genes: 454167.5.1714_56.peg

134. pravastatin glucuronide beta-glucuronidase
   H2O + pravastatin glucuronide -> D-glucuronate + pravastatin  (cytosol)
   Genes: 454167.5.1714_56.peg

135. Lactam N-Glucuronide Of R406 beta-glucuronidase
   H2O + Lactam N-Glucuronide Of R406 -> D-glucuronate + H+ + R406  (cytosol)
   Genes: 454167.5.1714_56.peg

136. Glucuronide R529 beta-glucuronidase
   H2O + Glucuronide R529 -> D-glucuronate + H+ + R529  (cytosol)
   Genes: 454167.5.1714_56.peg

137. Regorafenib-glucuronide beta-glucuronidase
   H2O + regorafenib-N-ß-glucuronide -> D-glucuronate + H+ + Regorafenib  (cytosol)
   Genes: 454167.5.1714_56.peg

138. Repaglinide Acyl-Beta-D-Glucuronide beta-glucuronidase
   H2O + Repaglinide Acyl-Beta-D-Glucuronide -> D-glucuronate + H+ + Repaglinide  (cytosol)
   Genes: 454167.5.1714_56.peg

139. SKF 104557 Carbamyl Glucuronide beta-glucuronidase
   H2O + SKF 104557 Carbamyl Glucuronide -> CO2 + D-glucuronate + H+ + SKF 104557 (N-Despropyl Ropinirole)  (cytosol)
   Genes: 454167.5.1714_56.peg

140. SKF 96990 Glucuronide beta-glucuronidase
   H2O + SKF 96990 Glucuronide -> D-glucuronate + SKF 96990  (cytosol)
   Genes: 454167.5.1714_56.peg

141. SKF 89124 Glucuronide beta-glucuronidase
   H2O + SKF 89124 Glucuronide -> D-glucuronate + Hydroxy Ropinirole  (cytosol)
   Genes: 454167.5.1714_56.peg

142. rosuvastatin-glucuronide beta-glucuronidase
   2 H2O + rosuvastatin-glucuronide -> 2 D-glucuronate + 2 H+ + rosuvastatin  (cytosol)
   Genes: 454167.5.1714_56.peg

143. R-6-Hydroxywarfarin Glucuronate beta-glucuronidase
   R-6-Hydroxywarfarin Glucuronate + H2O -> R-6-Hydroxywarfarin + D-glucuronate + 2 H+  (cytosol)
   Genes: 454167.5.1714_56.peg

144. R-7-Hydroxy Warfarin Glucuronate beta-glucuronidase
   R-7-Hydroxy Warfarin Glucuronate + H2O -> R-7-Hydroxywarfarin + D-glucuronate + 2 H+  (cytosol)
   Genes: 454167.5.1714_56.peg

145. R-8-Hydroxywarfarin Glucuronate beta-glucuronidase
   R-8-Hydroxywarfarin Glucuronate + H2O -> R-8-Hydroxywarfarin + D-glucuronate + 2 H+  (cytosol)
   Genes: 454167.5.1714_56.peg

146. SCH 488128 beta-glucuronidase
   H2O + SCH 488128 -> Ezetimibe + D-glucuronate  (cytosol)
   Genes: 454167.5.1714_56.peg

147. SCH 57871 Glucuronide beta-glucuronidase
   H2O + SCH 57871 Glucuronide -> D-glucuronate + SCH 57871  (cytosol)
   Genes: 454167.5.1714_56.peg

148. Nw 1689 Acyl Glucuronide beta-glucuronidase
   H2O + Nw 1689 Acyl Glucuronide -> D-glucuronate + H+ + Nw 1689 (N-Dealkylated Safinamide)  (cytosol)
   Genes: 454167.5.1714_56.peg

149. Sulfathiazole Glucuronide beta-glucuronidase
   H2O + Sulfathiazole Glucuronide -> D-glucuronate + Sulfathiazole  (cytosol)
   Genes: 454167.5.1714_56.peg

150. simvastatin-acyl-glucuronide beta-glucuronidase
   H2O + simvastatin-acyl-glucuronide -> D-glucuronate + H+ + simvastatin dihydroxy acid form  (cytosol)
   Genes: 454167.5.1714_56.peg

151. 2-Sulfamoylacetylphenol Glucuronide beta-glucuronidase
   H2O + 2-Sulfamoylacetylphenol Glucuronide -> D-glucuronate + H+ + 2-Sulfamoylacetylphenol  (cytosol)
   Genes: 454167.5.1714_56.peg

152. SN38 glucuronide beta-glucuronidase
   H2O + SN38 glucuronide -> D-glucuronate + H+ + SN-38  (cytosol)
   Genes: 454167.5.1714_56.peg

153. Sulfinpyrazone Glucuronide beta-glucuronidase
   H2O + Sulfinpyrazone Glucuronide -> D-glucuronate + Sulfinpyrazone  (cytosol)
   Genes: 454167.5.1714_56.peg

154. Sulfinpyrazone Sulfone Glucuronide beta-glucuronidase
   H2O + Sulfinpyrazone Sulfone Glucuronide -> D-glucuronate + Sulfinpyrazone Sulfone  (cytosol)
   Genes: 454167.5.1714_56.peg

155. Sitagliptin M3 (Ether Glucuronide Conjugate Of A Hydroxylated Derivative) beta-glucuronidase
   H2O + Sitagliptin M3 (Ether Glucuronide Conjugate Of A Hydroxylated Derivative) -> D-glucuronate + Sitagliptin  (cytosol)
   Genes: 454167.5.1714_56.peg

156. Sitagliptin M4 (N-Carbomyl Glucuronide Conjugate) beta-glucuronidase
   H2O + H+ + Sitagliptin M4 (N-Carbomyl Glucuronide Conjugate) -> CO2 + D-glucuronate + Sitagliptin  (cytosol)
   Genes: 454167.5.1714_56.peg

157. S-4-Hydroxywarfarin Glucuronate beta-glucuronidase
   S-4-Hydroxywarfarin Glucuronate + H2O -> S-4-Hydroxywarfarin + D-glucuronate + 2 H+  (cytosol)
   Genes: 454167.5.1714_56.peg

158. S-6-Hydroxywarfarin Glucuronate beta-glucuronidase
   S-6-Hydroxywarfarin Glucuronate + H2O -> S-6-Hydroxywarfarin + D-glucuronate + 2 H+  (cytosol)
   Genes: 454167.5.1714_56.peg

159. N-(2-Methyl-3-Chlorophenyl)-Anthranilic Acid beta-glucuronidase
   H2O + N-(2-Methyl-3-Chlorophenyl)-Anthranilic Acid -> D-glucuronate + H+ + Tolfenamic Acid  (cytosol)
   Genes: 454167.5.1714_56.peg

160. Troglitazone Glucuronide beta-glucuronidase
   H2O + Troglitazone Glucuronide -> D-glucuronate + Troglitazone  (cytosol)
   Genes: 454167.5.1714_56.peg

161. NAD(P) transhydrogenase, periplasmatic, EC 1.6.1.1
   2 H+ [periplasm] + NADH [cytosol] + NADP+ [cytosol] -> 2 H+ [cytosol] + NAD+ [cytosol] + NADPH [cytosol]

162. N-(2-Hydroxymethyl-3-Chlorophenyl)-Anthranilic Acid beta-glucuronidase
   H2O + N-(2-Hydroxymethyl-3-Chlorophenyl)-Anthranilic Acid -> D-glucuronate + H+ + Tolfenamic Acid 2  (cytosol)
   Genes: 454167.5.1714_56.peg

163. N-(2-Hydroxymethyl-3-Chloro-4-Hydroxyphenyl)-Anthranilic Acid beta-glucuronidase
   H2O + N-(2-Hydroxymethyl-3-Chloro-4-Hydroxyphenyl)-Anthranilic Acid -> D-glucuronate + H+ + Tolfenamic Acid 2A  (cytosol)
   Genes: 454167.5.1714_56.peg

164. N-(2-Formyl-3-Chlorophenyl) Anthranilic Acid beta-glucuronidase
   H2O + N-(2-Formyl-3-Chlorophenyl) Anthranilic Acid -> D-glucuronate + H+ + Tolfenamic Acid 3  (cytosol)
   Genes: 454167.5.1714_56.peg

165. Tolfenamic Acid M4A beta-glucuronidase
   H2O + Tolfenamic Acid M4A -> D-glucuronate + H+ + Tolfenamic Acid 1A  (cytosol)
   Genes: 454167.5.1714_56.peg

166. N-(2-Methyl-3- Chloro-4-Hydroxyphenyl)-Anthranilic Acid beta-glucuronidase
   H2O + N-(2-Methyl-3- Chloro-4-Hydroxyphenyl)-Anthranilic Acid -> D-glucuronate + H+ + Tolfenamic Acid 1A  (cytosol)
   Genes: 454167.5.1714_56.peg

167. Tolfenamic Acid M5A beta-glucuronidase
   H2O + Tolfenamic Acid M5A -> D-glucuronate + Tolfenamic Acid 1B  (cytosol)
   Genes: 454167.5.1714_56.peg

168. Tolfenamic Acid M5B beta-glucuronidase
   H2O + Tolfenamic Acid M5B -> D-glucuronate + N-(2-Methyl-3-Chloro-5-Hydroxyphenyl)-Anthranilic Acid  (cytosol)
   Genes: 454167.5.1714_56.peg

169. N-(2-Methyl-3-Chloro-5-Hydroxyphenyl)-Anthranilic Acid beta-glucuronidase
   H2O + N-(2-Methyl-3-Chloro-5-Hydroxyphenyl)-Anthranilic Acid -> D-glucuronate + H+ + Tolfenamic Acid 1B  (cytosol)
   Genes: 454167.5.1714_56.peg

170. N-(2-Carboxy-3-Chlorophenyl)-Anthranilic Acid beta-glucuronidase
   H2O + N-(2-Carboxy-3-Chlorophenyl)-Anthranilic Acid -> D-glucuronate + H+ + Tolfenamic Acid 4  (cytosol)
   Genes: 454167.5.1714_56.peg

171. N-(2-Methyl-3-Chloro-4-Metoxyphenyl)-Anthranilic Acid beta-glucuronidase
   H2O + N-(2-Methyl-3-Chloro-4-Metoxyphenyl)-Anthranilic Acid -> D-glucuronate + H+ + Tolfenamic Acid 1X  (cytosol)
   Genes: 454167.5.1714_56.peg

172. Telmisartan Glucuronide beta-glucuronidase
   H2O + Telmisartan Glucuronide -> D-glucuronate + H+ + Telmisartan  (cytosol)
   Genes: 454167.5.1714_56.peg

173. Tolcapone N-Acetyl Amino Glucuronide beta-glucuronidase
   H2O + Tolcapone N-Acetyl Amino Glucuronide -> D-glucuronate + Tolcapone N-Acetyl Amino Metabolite  (cytosol)
   Genes: 454167.5.1714_56.peg

174. Tolcapone Amine Glucuronide beta-glucuronidase
   H2O + Tolcapone Amine Glucuronide -> D-glucuronate + Tolcapone Amine Derivative  (cytosol)
   Genes: 454167.5.1714_56.peg

175. Tolcapone 3-Beta-D-Glucuronide beta-glucuronidase
   H2O + Tolcapone 3-Beta-D-Glucuronide -> D-glucuronate + Tolcapone  (cytosol)
   Genes: 454167.5.1714_56.peg

176. Tempol 1-O-Glucuronide And 4-O-Glucoside beta-glucuronidase
   H2O + Tempol 1-O-Glucuronide And 4-O-Glucoside -> D-glucuronate + H+ + Tempol 4-O-Glucoside  (cytosol)
   Genes: 454167.5.1714_56.peg

177. Tempol 4-O-Glucuronide beta-glucuronidase
   H2O + Tempol 4-O-Glucuronide -> D-glucuronate + H+ + Tempol Hydroxylamine  (cytosol)
   Genes: 454167.5.1714_56.peg

178. thiomethyl-sulphoxide-acetaminophen-glucuronide beta-glucuronidase
   H2O + thiomethyl-sulphoxide-acetaminophen-glucuronide -> D-glucuronate + thiomethyl-sulphoxide-conjugate-acetaminophen  (cytosol)
   Genes: 454167.5.1714_56.peg

179. Eltrombopag M3 (Glucuronide Conjugate) beta-glucuronidase
   2 S-Adenosyl-L-homocysteine + Eltrombopag M3 (Glucuronide Conjugate) + 4 H+ + 2 NADH -> 2 S-Adenosyl-L-methionine + D-glucuronate + 2 NAD+ + Sb-611855 (Intermediate Of M3)  (cytosol)
   Genes: 454167.5.1714_56.peg

180. glucuronide-conjugate of 3-methoxy-acetaminophen beta-glucuronidase
   S-Adenosyl-L-methionine + glucuronide-conjugate of 3-methoxy-acetaminophen + H2O -> 3-methoxy-acetaminophen + S-Adenosyl-L-homocysteine + D-glucuronate + H+  (cytosol)
   Genes: 454167.5.1714_56.peg

Genes: 454167.5.1714_56.peg, 454167.5.2534_36.peg, 454167.5.1148_48.peg, 454167.5.4368.peg